A KEGG organism pathway
Organism: Escherichia coli O55:H7 CB9615 (EPEC) (Prokaryotes > Bacteria > Enterobacteria > Escherichia)
The steps and any description are KEGG's general ones. This genome's genes are matched to them by orthology.

Reaction sequence 1
(1) Ascorbate => L-Ascorbate 6-phosphate. Protein N(pi)-phospho-L-histidine + Ascorbate <=> Protein histidine + L-Ascorbate 6-phosphate (R07671, EC 2.7.1.194). Catalysed by ascorbate PTS system EIIA or EIIAB component: ulaC (G2583_5022); ascorbate PTS system EIIB component: G2583_1092, ulaB (G2583_5021); ascorbate PTS system EIIC component: ulaA (G2583_1091), ulaA (G2583_5020).
(2) L-Ascorbate 6-phosphate => 3-Dehydro-L-gulonate 6-phosphate. L-Ascorbate 6-phosphate + H2O <=> 3-Dehydro-L-gulonate 6-phosphate (R07677, EC 3.1.1.-). Catalysed by L-ascorbate 6-phosphate lactonase: ulaG (G2583_5019).
(3) 3-Dehydro-L-gulonate 6-phosphate => L-Xylulose 5-phosphate. 3-Dehydro-L-gulonate 6-phosphate + H+ <=> L-Xylulose 5-phosphate + CO2 (R07125, EC 4.1.1.85). Catalysed by 3-dehydro-L-gulonate-6-phosphate decarboxylase: ulaD (G2583_5023).
(4) L-Xylulose 5-phosphate => L-Ribulose 5-phosphate. L-Ribulose 5-phosphate <=> L-Xylulose 5-phosphate (R03244, EC 5.1.3.22). Catalysed by L-ribulose-5-phosphate 3-epimerase: ulaE (G2583_5024).
(5) L-Ribulose 5-phosphate <=> D-Xylulose 5-phosphate (R05850, EC 5.1.3.4). Catalysed by L-ribulose-5-phosphate 4-epimerase: araD (G2583_0064), ulaF (G2583_5025).

Further reactions
UDP-glucose => UDP-glucuronate. UDP-glucose + H2O + 2 NAD+ <=> UDP-glucuronate + 2 NADH + 2 H+ (R00286, EC 1.1.1.22). Catalysed by UDPglucose 6-dehydrogenase: ugd (G2583_2549).
beta-D-Glucuronoside => D-Glucuronate. H2O + beta-D-Glucuronoside <=> D-Glucuronate + Alcohol (R01478, EC 3.2.1.31). Catalysed by beta-glucuronidase: uidA (G2583_2011).
D-Glucarate <=> 5-Dehydro-4-deoxy-D-glucarate. D-Glucarate <=> 5-Dehydro-4-deoxy-D-glucarate + H2O (R02752, EC 4.2.1.40). Catalysed by glucarate dehydratase: gudD (G2583_3439).
5-Dehydro-4-deoxy-D-glucarate <=> 2-Hydroxy-3-oxopropanoate + Pyruvate. 5-Dehydro-4-deoxy-D-glucarate <=> Pyruvate + 2-Hydroxy-3-oxopropanoate (R02754, EC 4.1.2.20). Catalysed by 2-dehydro-3-deoxyglucarate aldolase: garL (G2583_3848).
2-Hydroxy-3-oxopropanoate + Pyruvate <=> 2-Dehydro-3-deoxy-D-glucarate (R03277, EC 4.1.2.20). Catalysed by 2-dehydro-3-deoxyglucarate aldolase: garL.
D-Glucarate <=> 2-Dehydro-3-deoxy-D-glucarate. D-Glucarate <=> 2-Dehydro-3-deoxy-D-glucarate + H2O (R08056, EC 4.2.1.40). Catalysed by glucarate dehydratase: gudD.
L-Galactonate => D-Tagaturonate. L-Galactonate + NAD+ <=> D-Tagaturonate + NADH + H+ (R12146, EC 1.1.1.414). Catalysed by L-galactonate 5-dehydrogenase: yjjN (G2583_5160).
D-Galactarate <=> 5-Dehydro-4-deoxy-D-glucarate. D-Galactarate <=> 5-Dehydro-4-deoxy-D-glucarate + H2O (R05608, EC 4.2.1.42). Catalysed by galactarate dehydratase: garD (G2583_3850).

Compounds on the reference map, across all species
Pyruvate; 2-Oxoglutarate; UDP-glucose; Ascorbate; GDP-mannose; myo-Inositol; UDP-glucuronate; D-Glucuronate; D-Arabinose; D-Xylulose 5-phosphate; L-Arabinose; D-Galacturonate; 2,5-Dioxopentanoate; L-Arabinonate; D-Tagaturonate; UDP-D-galacturonate; 3-Dehydro-L-gulonate; D-Arabinono-1,4-lactone; 5-Dehydro-4-deoxy-D-glucarate; 2-Dehydro-3-deoxy-L-arabinonate; L-Gulonate; D-Glucarate; D-Arabinonate; D-Galactarate; L-Gulono-1,4-lactone; Monodehydroascorbate; L-Ribulose 5-phosphate; L-Arabinono-1,4-lactone; L-Galactono-1,4-lactone; 2-Hydroxy-3-oxopropanoate; Threonate; L-Galactose; GDP-L-galactose; D-Glucuronolactone; beta-D-Glucuronoside; 3-Dehydro-L-threonate; L-xylo-Hexulonolactone; L-Xylulose 5-phosphate; 2-Dehydro-3-deoxy-D-xylonate; 2-Dehydro-3-deoxy-D-glucarate; 1-Phospho-alpha-D-galacturonate; (4R,5S)-4,5,6-Trihydroxy-2,3-dioxohexanoate; D-Glucuronate 1-phosphate; L-Xylonate; L-Lyxonate; Dehydroascorbate; Dehydro-D-arabinono-1,4-lactone; 3-Dehydro-L-gulonate 6-phosphate; L-Gulose; L-Gulose 1-phosphate; GDP-L-gulose; beta-L-Galactose 1-phosphate; L-Galactonate; L-Ascorbate 6-phosphate; D-Galactaro-1,5-lactone; D-Galactaro-1,4-lactone; L-Galactono-1,5-lactone

This pathway is Ascorbate and aldarate metabolism - Escherichia coli O55:H7 CB9615 (EPEC).
KEGG pathway eok00053
Class: Metabolism > Carbohydrate metabolism

Modules complete in this genome
Ascorbate degradation, ascorbate => D-xylulose-5P (M00550)

Related pathways
Citrate cycle (TCA cycle); Pentose and glucuronate interconversions; Fructose and mannose metabolism; Amino sugar and nucleotide sugar metabolism; Glyoxylate and dicarboxylate metabolism
